Microbial metabolism in diverse environments - Pandoraea pnomenusa DSM 16536 (part 3 of 3)
KEGG pathway ppnm01120
Organism: Pandoraea pnomenusa DSM 16536 (Prokaryotes > Bacteria > Betaproteobacteria > Pandoraea)
The steps and any description are KEGG's general ones. This genome's genes are matched to them by orthology.

Further reactions
Ethanol <=> Acetaldehyde. Ethanol + NAD+ <=> Acetaldehyde + NADH + H+ (R00754, EC 1.1.1.1). Catalysed by S-(hydroxymethyl)glutathione dehydrogenase / alcohol dehydrogenase: LV28_10220; alcohol dehydrogenase, propanol-preferring: LV28_02220; alcohol dehydrogenase: LV28_11970.
D-Fructose 1-phosphate <=> Glycerone phosphate. D-Fructose 1-phosphate <=> Glycerone phosphate + D-Glyceraldehyde (R02568, EC 4.1.2.13). Catalysed by fructose-bisphosphate aldolase, class II: LV28_07675.
alpha-D-Glucose <=> beta-D-Glucose (R01602, EC 5.1.3.3). Catalysed by aldose 1-epimerase: LV28_11245.
beta-D-Glucose <=> D-Glucono-1,5-lactone. beta-D-Glucose + NAD+ <=> D-Glucono-1,5-lactone + NADH + H+ (R01520, EC 1.1.1.47). Catalysed by glucose 1-dehydrogenase: LV28_06185.
beta-D-Glucose <=> D-Glucono-1,5-lactone. beta-D-Glucose + NADP+ <=> D-Glucono-1,5-lactone + NADPH + H+ (R01521, EC 1.1.1.47). Catalysed by glucose 1-dehydrogenase: LV28_06185.
beta-D-Glucose <=> beta-D-Glucose 6-phosphate. ATP + beta-D-Glucose <=> ADP + beta-D-Glucose 6-phosphate (R01600, EC 2.7.1.2). Catalysed by glucokinase: LV28_20410.
alpha-D-Glucose <=> alpha-D-Glucose 6-phosphate. ATP + alpha-D-Glucose <=> ADP + alpha-D-Glucose 6-phosphate (R01786, EC 2.7.1.2). Catalysed by glucokinase: LV28_20410.
D-Glucose 1-phosphate <=> alpha-D-Glucose 6-phosphate (R00959, EC 5.4.2.2). Catalysed by phosphomannomutase / phosphoglucomutase: LV28_10515.
Butanal <=> Butanoyl-CoA. Butanal + CoA + NAD+ <=> Butanoyl-CoA + NADH + H+ (R01172, EC 1.2.1.10). Catalysed by acetaldehyde dehydrogenase: LV28_21845.
Butanoyl-CoA <=> Crotonoyl-CoA. Butanoyl-CoA + NAD+ <=> Crotonoyl-CoA + NADH + H+ (R01171, EC 1.3.1.44). Catalysed by enoyl-[acyl-carrier protein] reductase / trans-2-enoyl-CoA reductase (NAD+): LV28_07365.
Benzoyl phosphate <=> Benzoate. Benzoyl phosphate + H2O <=> Benzoate + Orthophosphate (R01421, EC 3.6.1.7). Catalysed by acylphosphatase: LV28_03305, LV28_11865.
Pyridoxine <=> Pyridoxal. Pyridoxine + NADP+ <=> Pyridoxal + NADPH + H+ (R01708, EC 1.1.1.65). Catalysed by pyridoxine 4-dehydrogenase: LV28_00780.
4-Pyridoxate <=> 2-Methyl-3-hydroxy-5-formylpyridine-4-carboxylate. 4-Pyridoxate + Acceptor <=> 2-Methyl-3-hydroxy-5-formylpyridine-4-carboxylate + Reduced acceptor (R02993, EC 1.1.99.42). Catalysed by 4-pyridoxate dehydrogenase: LV28_05890.
Pyridoxamine <=> Pyridoxal. Pyridoxamine + H2O + Oxygen <=> Pyridoxal + Ammonia + Hydrogen peroxide (R01710, EC 1.4.3.5). Catalysed by pyridoxamine 5'-phosphate oxidase: LV28_07350.
Pyridoxine <=> Pyridoxal. Pyridoxine + Oxygen <=> Pyridoxal + Hydrogen peroxide (R01711, EC 1.4.3.5). Catalysed by pyridoxamine 5'-phosphate oxidase: LV28_07350.
L-Homoserine <=> O-Phospho-L-homoserine. ATP + L-Homoserine <=> ADP + O-Phospho-L-homoserine (R01771, EC 2.7.1.39). Catalysed by homoserine kinase type II: LV28_05670.
O-Phospho-L-homoserine <=> L-Threonine. O-Phospho-L-homoserine + H2O <=> L-Threonine + Orthophosphate (R01466, EC 4.2.3.1). Catalysed by threonine synthase: LV28_00750, LV28_16845.
L-Threonine <=> Glycine. L-Threonine <=> Glycine + Acetaldehyde (R00751, EC 4.1.2.48). Catalysed by threonine aldolase: LV28_05710, LV28_17400.
L-Homoserine <=> L-Aspartate 4-semialdehyde. L-Homoserine + NAD+ <=> L-Aspartate 4-semialdehyde + NADH + H+ (R01773, EC 1.1.1.3). Catalysed by homoserine dehydrogenase: LV28_00745.
L-Homoserine <=> L-Aspartate 4-semialdehyde. L-Homoserine + NADP+ <=> L-Aspartate 4-semialdehyde + NADPH + H+ (R01775, EC 1.1.1.3). Catalysed by homoserine dehydrogenase: LV28_00745.
L-Homoserine <=> O-Succinyl-L-homoserine. Succinyl-CoA + L-Homoserine <=> CoA + O-Succinyl-L-homoserine (R01777, EC 2.3.1.46). Catalysed by homoserine O-acetyltransferase/O-succinyltransferase: metX (LV28_15630).
(S)-Lactate <=> Pyruvate. (S)-Lactate + NAD+ <=> Pyruvate + NADH + H+ (R00703, EC 1.1.1.27). Catalysed by L-lactate dehydrogenase: LV28_01410.
2,4-Diketo-3-deoxy-L-fuconate <=> (S)-Lactate. 2,4-Diketo-3-deoxy-L-fuconate + H2O <=> (S)-Lactate + Pyruvate (R10691, EC 3.7.1.26). Catalysed by 2,4-didehydro-3-deoxy-L-rhamnonate hydrolase: LV28_00350, LV28_02755.
4-Hydroxyphenylacetate <=> 3,4-Dihydroxyphenylacetate. 4-Hydroxyphenylacetate + Oxygen + NADH + H+ <=> 3,4-Dihydroxyphenylacetate + NAD+ + H2O (R02698, EC 1.14.14.9). Catalysed by 4-hydroxyphenylacetate 3-monooxygenase: LV28_22445.
N-Succinyl-LL-2,6-diaminoheptanedioate <=> LL-2,6-Diaminoheptanedioate. N-Succinyl-LL-2,6-diaminoheptanedioate + H2O <=> Succinate + LL-2,6-Diaminoheptanedioate (R02734, EC 3.5.1.18). Catalysed by succinyl-diaminopimelate desuccinylase: LV28_00905.
LL-2,6-Diaminoheptanedioate <=> meso-2,6-Diaminoheptanedioate (R02735, EC 5.1.1.7). Catalysed by diaminopimelate epimerase: LV28_15415.
meso-2,6-Diaminoheptanedioate <=> L-Lysine. meso-2,6-Diaminoheptanedioate <=> L-Lysine + CO2 (R00451, EC 4.1.1.20). Catalysed by diaminopimelate decarboxylase: LV28_12745.
4-Hydroxy-3-methoxy-benzaldehyde <=> Vanillate. 4-Hydroxy-3-methoxy-benzaldehyde + NAD+ + H2O <=> Vanillate + NADH + H+ (R05699, EC 1.2.1.67). Catalysed by vanillin dehydrogenase: LV28_19945.
Vanillate <=> 3,4-Dihydroxybenzoate. Vanillate + Oxygen + NADH + H+ <=> 3,4-Dihydroxybenzoate + NAD+ + H2O + Formaldehyde (R05274, EC 1.14.13.82). Catalysed by vanillate monooxygenase: LV28_15530; vanillate monooxygenase ferredoxin subunit: LV28_15525.
L-Fuculose 1-phosphate <=> (S)-Lactaldehyde + Glycerone phosphate. L-Fuculose 1-phosphate <=> Glycerone phosphate + (S)-Lactaldehyde (R02262, EC 4.1.2.17). Catalysed by L-fuculose-phosphate aldolase: LV28_01940.
2-Carboxy-2,5-dihydro-5-oxofuran-2-acetate <=> 3-Carboxy-cis,cis-muconate (R03307, EC 5.5.1.2). Catalysed by 3-carboxy-cis,cis-muconate cycloisomerase: LV28_19980.
2-Carboxy-2,5-dihydro-5-oxofuran-2-acetate <=> 2-Oxo-2,3-dihydrofuran-5-acetate. 2-Carboxy-2,5-dihydro-5-oxofuran-2-acetate <=> 2-Oxo-2,3-dihydrofuran-5-acetate + CO2 (R03470, EC 4.1.1.44). Catalysed by 4-carboxymuconolactone decarboxylase: LV28_01990, LV28_05540, LV28_19985.
3-Hydroxy-3-(4-methylpent-3-en-1-yl)glutaryl-CoA <=> 7-Methyl-3-oxo-6-octenoyl-CoA. 3-Hydroxy-3-(4-methylpent-3-en-1-yl)glutaryl-CoA <=> 7-Methyl-3-oxo-6-octenoyl-CoA + Acetate (R08090, EC 4.1.3.4). Catalysed by hydroxymethylglutaryl-CoA lyase: LV28_16275.
7-Methyl-3-oxo-6-octenoyl-CoA <=> 5-Methylhex-4-enoyl-CoA + Acetyl-CoA. 7-Methyl-3-oxo-6-octenoyl-CoA + CoA <=> 5-Methylhex-4-enoyl-CoA + Acetyl-CoA (R08091, EC 2.3.1.16). Catalysed by acetyl-CoA acyltransferase: LV28_12020, LV28_18355.
(2E)-5-Methylhexa-2,4-dienoyl-CoA <=> 3-Hydroxy-5-methylhex-4-enoyl-CoA. (2E)-5-Methylhexa-2,4-dienoyl-CoA + H2O <=> 3-Hydroxy-5-methylhex-4-enoyl-CoA (R08093, EC 4.2.1.17). Catalysed by enoyl-CoA hydratase: LV28_11565.
5-Methyl-3-oxo-4-hexenoyl-CoA <=> 3-Methylcrotonyl-CoA. 5-Methyl-3-oxo-4-hexenoyl-CoA + CoA <=> 3-Methylcrotonyl-CoA + Acetyl-CoA (R08095, EC 2.3.1.16). Catalysed by acetyl-CoA acyltransferase: LV28_12020, LV28_18355.
(S)-4-Hydroxymandelate <=> 4-Hydroxyphenylglyoxylate. (S)-4-Hydroxymandelate + Acceptor <=> 4-Hydroxyphenylglyoxylate + Reduced acceptor (R04160, EC 1.1.99.31). Catalysed by (S)-mandelate dehydrogenase: LV28_21225.
4-Hydroxyphenylglyoxylate <=> 4-Hydroxybenzaldehyde. 4-Hydroxyphenylglyoxylate <=> 4-Hydroxybenzaldehyde + CO2 (R02672, EC 4.1.1.7). Catalysed by benzoylformate decarboxylase: LV28_15510.
Chloranil <=> Tetrachlorohydroquinone. Tetrachlorohydroquinone + NAD+ <=> Chloranil + NADH + H+ (R11585, EC 1.1.1.404). Catalysed by tetrachlorobenzoquinone reductase: LV28_20550.
2-Chloromaleylacetate <=> 2-Maleylacetate. 2-Chloromaleylacetate + NADH <=> 2-Maleylacetate + NAD+ + Cl- (R05355, EC 1.3.1.32). Catalysed by maleylacetate reductase: LV28_21355.
2-Aminoethylphosphonate <=> Phosphonoacetaldehyde. 2-Aminoethylphosphonate + Pyruvate <=> Phosphonoacetaldehyde + L-Alanine (R04152, EC 2.6.1.37). Catalysed by 2-aminoethylphosphonate-pyruvate transaminase: LV28_17260, LV28_21760.
O-Phospho-L-serine <=> 3-Phosphonooxypyruvate. O-Phospho-L-serine + 2-Oxoglutarate <=> 3-Phosphonooxypyruvate + L-Glutamate (R04173, EC 2.6.1.52). Catalysed by phosphoserine aminotransferase: LV28_20855.
2,3,4,5-Tetrahydrodipicolinate <=> (2S,4S)-4-Hydroxy-2,3,4,5-tetrahydrodipicolinate. 2,3,4,5-Tetrahydrodipicolinate + NAD+ + H2O <=> (2S,4S)-4-Hydroxy-2,3,4,5-tetrahydrodipicolinate + NADH + H+ (R04198, EC 1.17.1.8). Catalysed by 4-hydroxy-tetrahydrodipicolinate reductase: LV28_11040.
2,3,4,5-Tetrahydrodipicolinate <=> (2S,4S)-4-Hydroxy-2,3,4,5-tetrahydrodipicolinate. 2,3,4,5-Tetrahydrodipicolinate + NADP+ + H2O <=> (2S,4S)-4-Hydroxy-2,3,4,5-tetrahydrodipicolinate + NADPH + H+ (R04199, EC 1.17.1.8). Catalysed by 4-hydroxy-tetrahydrodipicolinate reductase: LV28_11040.
Protoanemonin <=> cis-Acetylacrylate. Protoanemonin + H2O <=> cis-Acetylacrylate (R05510, EC 3.1.1.45). Catalysed by carboxymethylenebutenolidase: LV28_05635.
2-Bromomaleylacetate <=> 2-Maleylacetate. 2-Bromomaleylacetate + NADH + H+ <=> 2-Maleylacetate + NAD+ + Bromide (R07781, EC 1.3.1.32). Catalysed by maleylacetate reductase: LV28_21355.
2,3,4,5-Tetrahydrodipicolinate <=> N-Succinyl-2-L-amino-6-oxoheptanedioate. Succinyl-CoA + 2,3,4,5-Tetrahydrodipicolinate + H2O <=> CoA + N-Succinyl-2-L-amino-6-oxoheptanedioate (R04365, EC 2.3.1.117). Catalysed by 2,3,4,5-tetrahydropyridine-2,6-dicarboxylate N-succinyltransferase: LV28_00915.
N-Succinyl-LL-2,6-diaminoheptanedioate <=> N-Succinyl-2-L-amino-6-oxoheptanedioate. N-Succinyl-LL-2,6-diaminoheptanedioate + 2-Oxoglutarate <=> N-Succinyl-2-L-amino-6-oxoheptanedioate + L-Glutamate (R04475, EC 2.6.1.17). Catalysed by acetylornithine/N-succinyldiaminopimelate aminotransferase: argD (LV28_08790); N-succinyldiaminopimelate aminotransferase: LV28_00920.
(1E,3E)-4-Hydroxybuta-1,3-diene-1,2,4-tricarboxylate <=> (1E)-4-Oxobut-1-ene-1,2,4-tricarboxylate. (1E)-4-Oxobut-1-ene-1,2,4-tricarboxylate <=> (1E,3E)-4-Hydroxybuta-1,3-diene-1,2,4-tricarboxylate (R07839, EC 5.3.2.8). Catalysed by 4-oxalomesaconate tautomerase: LV28_15590.
cis-4-Carboxymethylenebut-2-en-4-olide <=> 2-Maleylacetate. cis-4-Carboxymethylenebut-2-en-4-olide + H2O <=> 2-Maleylacetate (R03893, EC 3.1.1.45). Catalysed by carboxymethylenebutenolidase: LV28_05635.
Chloroacetaldehyde <=> Chloroacetic acid. Chloroacetaldehyde + NAD+ + H2O <=> Chloroacetic acid + NADH + H+ (R05286, EC 1.2.1.3). Catalysed by aldehyde dehydrogenase (NAD+): LV28_01250, LV28_06785, LV28_21190.
Chloroacetic acid <=> Glycolate. Chloroacetic acid + H2O <=> Glycolate + Hydrochloric acid (R05287, EC 3.8.1.2). Catalysed by 2-haloacid dehalogenase: LV28_00830, LV28_21370.
trans-3-Chloro-2-propene-1-ol <=> trans-3-Chloroallyl aldehyde. trans-3-Chloro-2-propene-1-ol + NAD+ <=> trans-3-Chloroallyl aldehyde + NADH + H+ (R05233, EC 1.1.1.1). Catalysed by S-(hydroxymethyl)glutathione dehydrogenase / alcohol dehydrogenase: LV28_10220; alcohol dehydrogenase, propanol-preferring: LV28_02220; alcohol dehydrogenase: LV28_11970.
trans-3-Chloroallyl aldehyde <=> trans-3-Chloroacrylic acid. trans-3-Chloroallyl aldehyde + H2O <=> trans-3-Chloroacrylic acid + 2 H+ (R05237, EC 1.2.1.3). Catalysed by aldehyde dehydrogenase (NAD+): LV28_01250, LV28_06785, LV28_21190.
cis-3-Chloro-2-propene-1-ol <=> cis-3-Chloroallyl aldehyde. cis-3-Chloro-2-propene-1-ol + NAD+ <=> cis-3-Chloroallyl aldehyde + NADH + H+ (R05234, EC 1.1.1.1). Catalysed by S-(hydroxymethyl)glutathione dehydrogenase / alcohol dehydrogenase: LV28_10220; alcohol dehydrogenase, propanol-preferring: LV28_02220; alcohol dehydrogenase: LV28_11970.
cis-3-Chloroallyl aldehyde <=> cis-3-Chloroacrylic acid. cis-3-Chloroallyl aldehyde + H2O <=> cis-3-Chloroacrylic acid + 2 H+ (R05238, EC 1.2.1.3). Catalysed by aldehyde dehydrogenase (NAD+): LV28_01250, LV28_06785, LV28_21190.
4-Hydroxyphthalate <=> 3-Hydroxybenzoate. 4-Hydroxyphthalate <=> 3-Hydroxybenzoate + CO2 (R05375, EC 4.1.1.55). Catalysed by 4,5-dihydroxyphthalate decarboxylase: LV28_21530.
2,4-Dichlorophenoxyacetate <=> 2,4-Dichlorophenol. 2,4-Dichlorophenoxyacetate + 2-Oxoglutarate + Oxygen <=> 2,4-Dichlorophenol + Glyoxylate + Succinate + CO2 (R05419, EC 1.14.11.-). Catalysed by 2,4-dichlorophenoxyacetate dioxygenase: LV28_19165.
Fluorene <=> Fluoren-9-ol. Fluorene + Oxygen + NADH + H+ <=> Fluoren-9-ol + NAD+ + H2O (R05422, EC 1.14.12.12, 1.14.12.-). Catalysed by naphthalene 1,2-dioxygenase ferredoxin component: LV28_08940; naphthalene 1,2-dioxygenase ferredoxin reductase component: LV28_08955.
Fluorene <=> (+)-(3S,4R)-cis-3,4-Dihydroxy-3,4-dihydrofluorene. Fluorene + Oxygen + NADH + H+ <=> (+)-(3S,4R)-cis-3,4-Dihydroxy-3,4-dihydrofluorene + NAD+ (R05423, EC 1.14.12.12). Catalysed by naphthalene 1,2-dioxygenase ferredoxin component: LV28_08940; naphthalene 1,2-dioxygenase ferredoxin reductase component: LV28_08955.
Ethylbenzene <=> Styrene. Ethylbenzene <=> Styrene + 2 H+ (R05424, EC 1.14.12.12). Catalysed by naphthalene 1,2-dioxygenase ferredoxin component: LV28_08940; naphthalene 1,2-dioxygenase ferredoxin reductase component: LV28_08955.
Ethylbenzene <=> (S)-1-Phenylethanol. Ethylbenzene + Oxygen + NADH + H+ <=> (S)-1-Phenylethanol + NAD+ + H2O (R05425, EC 1.14.12.12). Catalysed by naphthalene 1,2-dioxygenase ferredoxin component: LV28_08940; naphthalene 1,2-dioxygenase ferredoxin reductase component: LV28_08955.
Acetophenone <=> 2-Hydroxyacetophenone. 2 Acetophenone + Oxygen <=> 2 2-Hydroxyacetophenone (R05427, EC 1.14.12.12). Catalysed by naphthalene 1,2-dioxygenase ferredoxin component: LV28_08940; naphthalene 1,2-dioxygenase ferredoxin reductase component: LV28_08955.
Benzoylacetyl-CoA <=> Benzoyl-CoA. Benzoylacetyl-CoA + CoA <=> Benzoyl-CoA + Acetyl-CoA (R05506, EC 2.3.1.16). Catalysed by acetyl-CoA acyltransferase: LV28_12020, LV28_18355.
(S)-1-Phenylethanol <=> Acetophenone. (S)-1-Phenylethanol + Oxygen + NADH + H+ <=> Acetophenone + NAD+ + 2 H2O (R05426, EC 1.14.12.12). Catalysed by naphthalene 1,2-dioxygenase ferredoxin component: LV28_08940; naphthalene 1,2-dioxygenase ferredoxin reductase component: LV28_08955.
3-(2,3-Dihydroxyphenyl)propanoate <=> 2-Hydroxy-6-oxonona-2,4-diene-1,9-dioate. 3-(2,3-Dihydroxyphenyl)propanoate + Oxygen <=> 2-Hydroxy-6-oxonona-2,4-diene-1,9-dioate (R04376, EC 1.13.11.16). Catalysed by 2,3-dihydroxyphenylpropionate 1,2-dioxygenase: mhpB.
3-(3-Hydroxyphenyl)propanoic acid <=> 3-(2,3-Dihydroxyphenyl)propanoate. 3-(3-Hydroxyphenyl)propanoic acid + Oxygen + NADH + H+ <=> 3-(2,3-Dihydroxyphenyl)propanoate + H2O + NAD+ (R06786, EC 1.14.13.127). Catalysed by 3-(3-hydroxy-phenyl)propionate hydroxylase: LV28_07795, LV28_16105, LV28_17810, LV28_19235.
Phenylpropanoate <=> cis-3-(Carboxy-ethyl)-3,5-cyclo-hexadiene-1,2-diol. Phenylpropanoate + Oxygen + NADH + H+ <=> cis-3-(Carboxy-ethyl)-3,5-cyclo-hexadiene-1,2-diol + NAD+ (R06782, EC 1.14.12.19). Catalysed by 3-phenylpropionate/trans-cinnamate dioxygenase ferredoxin reductase component: LV28_03030.
4-Chlorophenoxyacetate <=> 4-Chlorophenol. 4-Chlorophenoxyacetate + 2-Oxoglutarate + Oxygen <=> 4-Chlorophenol + Glyoxylate + Succinate + CO2 (R05493, EC 1.14.11.-). Catalysed by 2,4-dichlorophenoxyacetate dioxygenase: LV28_19165.
cis-2-Chloro-4-carboxymethylenebut-2-en-1,4-olide <=> 2-Chloromaleylacetate. cis-2-Chloro-4-carboxymethylenebut-2-en-1,4-olide + H2O <=> 2-Chloromaleylacetate (R05511, EC 3.1.1.45). Catalysed by carboxymethylenebutenolidase: LV28_05635.
trans-4-Carboxymethylenebut-2-en-4-olide <=> 2-Maleylacetate. trans-4-Carboxymethylenebut-2-en-4-olide + H2O <=> 2-Maleylacetate (R06838, EC 3.1.1.45). Catalysed by carboxymethylenebutenolidase: LV28_05635.
Ferulate <=> Feruloyl-CoA. Ferulate + CoA + ATP <=> Feruloyl-CoA + Products of ATP breakdown (R05744, EC 6.2.1.34). Catalysed by trans-feruloyl-CoA synthase: LV28_02880, LV28_19950.
2,5-Dichloro-carboxymethylenebut-2-en-4-olide <=> 2,5-Dichloro-4-oxohex-2-enedioate. 2,5-Dichloro-carboxymethylenebut-2-en-4-olide + H2O <=> 2,5-Dichloro-4-oxohex-2-enedioate (R06835, EC 3.1.1.45). Catalysed by carboxymethylenebutenolidase: LV28_05635.
2,5-Dichloro-4-oxohex-2-enedioate <=> 2-Chloro-3-oxoadipate. 2,5-Dichloro-4-oxohex-2-enedioate + 2 NADH + 2 H+ <=> 2-Chloro-3-oxoadipate + Hydrochloric acid + 2 NAD+ (R06848, EC 1.3.1.32). Catalysed by maleylacetate reductase: LV28_21355.
1-Methylnaphthalene <=> cis-1,2-Dihydroxy-1,2-dihydro-8-methylnaphthalene. 1-Methylnaphthalene + Oxygen + NADH + H+ <=> cis-1,2-Dihydroxy-1,2-dihydro-8-methylnaphthalene + NAD+ (R06909, EC 1.14.12.12). Catalysed by naphthalene 1,2-dioxygenase ferredoxin component: LV28_08940; naphthalene 1,2-dioxygenase ferredoxin reductase component: LV28_08955.
1-Hydroxymethylnaphthalene <=> 1-Naphthaldehyde. 1-Hydroxymethylnaphthalene + NAD+ <=> 1-Naphthaldehyde + NADH + H+ (R06917, EC 1.1.1.1). Catalysed by S-(hydroxymethyl)glutathione dehydrogenase / alcohol dehydrogenase: LV28_10220; alcohol dehydrogenase, propanol-preferring: LV28_02220; alcohol dehydrogenase: LV28_11970.
(2-Naphthyl)methanol <=> 2-Naphthaldehyde. (2-Naphthyl)methanol + NAD+ <=> 2-Naphthaldehyde + NADH + H+ (R06927, EC 1.1.1.1). Catalysed by S-(hydroxymethyl)glutathione dehydrogenase / alcohol dehydrogenase: LV28_10220; alcohol dehydrogenase, propanol-preferring: LV28_02220; alcohol dehydrogenase: LV28_11970.
(2-Naphthyl)methanol <=> cis-1,2-Dihydroxy-1,2-dihydro-7-hydroxymethylnaphthalene. (2-Naphthyl)methanol + Oxygen + NADH + H+ <=> cis-1,2-Dihydroxy-1,2-dihydro-7-hydroxymethylnaphthalene + NAD+ (R06930, EC 1.14.12.12). Catalysed by naphthalene 1,2-dioxygenase ferredoxin component: LV28_08940; naphthalene 1,2-dioxygenase ferredoxin reductase component: LV28_08955.
2-Methylnaphthalene <=> cis-1,2-Dihydroxy-1,2-dihydro-7-methylnaphthalene. 2-Methylnaphthalene + Oxygen + NADH + H+ <=> cis-1,2-Dihydroxy-1,2-dihydro-7-methylnaphthalene + NAD+ (R06937, EC 1.14.12.12). Catalysed by naphthalene 1,2-dioxygenase ferredoxin component: LV28_08940; naphthalene 1,2-dioxygenase ferredoxin reductase component: LV28_08955.
2-Phenylacetamide <=> Phenylacetic acid. 2-Phenylacetamide + H2O <=> Phenylacetic acid + Ammonia (R02540, EC 3.5.1.4). Catalysed by amidase: LV28_02475, LV28_07265.
(S)-Mandelate <=> alpha-Oxo-benzeneacetic acid. (S)-Mandelate + FMN <=> alpha-Oxo-benzeneacetic acid + Reduced FMN (R07664, EC 1.1.99.31). Catalysed by (S)-mandelate dehydrogenase: LV28_21225.
alpha-Oxo-benzeneacetic acid <=> Benzaldehyde. alpha-Oxo-benzeneacetic acid <=> Benzaldehyde + CO2 (R01764, EC 4.1.1.7). Catalysed by benzoylformate decarboxylase: LV28_15510.
Anthracene <=> Anthracene-cis-1,2-dihydrodiol. Anthracene + Oxygen + NADH + H+ <=> Anthracene-cis-1,2-dihydrodiol + NAD+ (R07704, EC 1.14.12.12). Catalysed by naphthalene 1,2-dioxygenase ferredoxin component: LV28_08940; naphthalene 1,2-dioxygenase ferredoxin reductase component: LV28_08955.
Nitrobenzene <=> Catechol. Nitrobenzene + Oxygen + NADH + H+ <=> Catechol + Nitrite + NAD+ (R07706, EC 1.14.12.23). Catalysed by naphthalene 1,2-dioxygenase ferredoxin component: LV28_08940; naphthalene 1,2-dioxygenase ferredoxin reductase component: LV28_08955.
Benzamide <=> Benzoate. Benzamide + H2O <=> Benzoate + Ammonia (R05590, EC 3.5.1.4). Catalysed by amidase: LV28_02475, LV28_07265.
Trinitrotoluene <=> 4-Hydroxylamino-2,6-dinitrotoluene. Trinitrotoluene + 2 NADPH + 2 H+ <=> 4-Hydroxylamino-2,6-dinitrotoluene + 2 NADP+ + H2O (R08014, EC 1.-.-.-). Catalysed by N-ethylmaleimide reductase: LV28_10780.
Trinitrotoluene <=> 4-Hydroxylamino-2,6-dinitrotoluene. Trinitrotoluene + 2 NADH + 2 H+ <=> 4-Hydroxylamino-2,6-dinitrotoluene + 2 NAD+ + H2O (R08017, EC 1.-.-.-). Catalysed by N-ethylmaleimide reductase: LV28_10780.
Trinitrotoluene <=> 2-Hydroxylamino-4,6-dinitrotoluene. Trinitrotoluene + 2 NADH + 2 H+ <=> 2-Hydroxylamino-4,6-dinitrotoluene + 2 NAD+ + H2O (R08042, EC 1.-.-.-). Catalysed by N-ethylmaleimide reductase: LV28_10780.
5-Fluoromuconolactone <=> 2-Maleylacetate. 5-Fluoromuconolactone + H2O <=> 2-Maleylacetate + Hydrofluoric acid (R08120, EC 3.1.1.45). Catalysed by carboxymethylenebutenolidase: LV28_05635.
4-Fluoromuconolactone <=> 2-Maleylacetate. 4-Fluoromuconolactone + H2O <=> 2-Maleylacetate + Hydrofluoric acid (R08121, EC 3.1.1.45). Catalysed by carboxymethylenebutenolidase: LV28_05635.
2-Dehydro-3-deoxy-L-fuconate <=> 2,4-Diketo-3-deoxy-L-fuconate. 2-Dehydro-3-deoxy-L-fuconate + NAD+ <=> 2,4-Diketo-3-deoxy-L-fuconate + NADH + H+ (R10690, EC 1.1.1.434). Catalysed by 2-dehydro-3-deoxy-L-fuconate 4-dehydrogenase: LV28_00345.
2,3,5-Trichlorodienelactone <=> 2,3,5-Trichloromaleylacetate. 2,3,5-Trichlorodienelactone + H2O <=> 2,3,5-Trichloromaleylacetate (R09136, EC 3.1.1.45). Catalysed by carboxymethylenebutenolidase: LV28_05635.
2,3,5-Trichloromaleylacetate <=> 2,4-Dichloro-3-oxoadipate. 2,3,5-Trichloromaleylacetate + 2 NADH + 2 H+ <=> 2,4-Dichloro-3-oxoadipate + 2 NAD+ + Hydrochloric acid (R09137, EC 1.3.1.32). Catalysed by maleylacetate reductase: LV28_21355.
2,3,5-Trichloromaleylacetate <=> 2,4-Dichloro-3-oxoadipate. 2,3,5-Trichloromaleylacetate + 2 NADPH + 2 H+ <=> 2,4-Dichloro-3-oxoadipate + 2 NADP+ + Hydrochloric acid (R09138, EC 1.3.1.32). Catalysed by maleylacetate reductase: LV28_21355.
Benzo[a]pyrene <=> Benzo[a]pyrene-cis-9,10-dihydrodiol. Benzo[a]pyrene + Oxygen + NADH + H+ <=> Benzo[a]pyrene-cis-9,10-dihydrodiol + NAD+ (R09159, EC 1.14.12.12). Catalysed by naphthalene 1,2-dioxygenase ferredoxin component: LV28_08940; naphthalene 1,2-dioxygenase ferredoxin reductase component: LV28_08955.
3-Chloro-2-methyldienelactone <=> 3-Chloro-2-methylmaleylacetate. 3-Chloro-2-methyldienelactone + H2O <=> 3-Chloro-2-methylmaleylacetate (R09220, EC 3.1.1.45). Catalysed by carboxymethylenebutenolidase: LV28_05635.
2-Chloro-5-methyl-cis-dienelactone <=> 2-Chloro-5-methylmaleylacetate. 2-Chloro-5-methyl-cis-dienelactone + H2O <=> 2-Chloro-5-methylmaleylacetate (R09222, EC 3.1.1.45). Catalysed by carboxymethylenebutenolidase: LV28_05635.
2-Chloro-5-methylmaleylacetate <=> 5-Methylmaleylacetate. 2-Chloro-5-methylmaleylacetate + NADH + H+ <=> 5-Methylmaleylacetate + NAD+ + Hydrochloric acid (R09223, EC 1.3.1.32). Catalysed by maleylacetate reductase: LV28_21355.
5-Methylmaleylacetate <=> 2-Methyl-3-oxoadipate. 5-Methylmaleylacetate + NADH + H+ <=> 2-Methyl-3-oxoadipate + NAD+ (R09224, EC 1.3.1.32). Catalysed by maleylacetate reductase: LV28_21355.
2,4-Dinitrotoluene <=> 4-Methyl-5-nitrocatechol. 2,4-Dinitrotoluene + NADH + Oxygen + H+ <=> 4-Methyl-5-nitrocatechol + NAD+ + Nitrite (R09233, EC 1.14.12.24). Catalysed by naphthalene 1,2-dioxygenase ferredoxin component: LV28_08940; naphthalene 1,2-dioxygenase ferredoxin reductase component: LV28_08955.
Ethanol <=> Acetaldehyde. Ethanol + Ubiquinone <=> Acetaldehyde + Ubiquinol (R09479, EC 1.1.5.5). Catalysed by alcohol dehydrogenase (quinone), cytochrome c subunit: LV28_22785.
3,4-Didehydroadipyl-CoA semialdehyde <=> 3,4-Didehydroadipyl-CoA. 3,4-Didehydroadipyl-CoA semialdehyde + NADP+ + H2O <=> 3,4-Didehydroadipyl-CoA + NADPH + H+ (R09554, EC 1.2.1.77). Catalysed by 3,4-dehydroadipyl-CoA semialdehyde dehydrogenase: LV28_06870.
2,6-Dihydroxybenzoate <=> Resorcinol. 2,6-Dihydroxybenzoate <=> Resorcinol + CO2 (R11353, EC 4.1.1.103). Catalysed by gamma-resorcylate decarboxylase: LV28_21345.
Resorcinol <=> Benzene-1,2,4-triol. Resorcinol + FADH2 + Oxygen <=> Benzene-1,2,4-triol + FAD + H2O (R11348, EC 1.14.14.27). Catalysed by resorcinol 4-hydroxylase (FADH2): LV28_21340; resorcinol 4-hydroxylase (FADH2) reductase component: LV28_21335.
Oxamate <=> Ammonia + Oxalate. Oxamate + H2O <=> Oxalate + Ammonia (R11617, EC 3.5.1.126). Catalysed by oxamate amidohydrolase: LV28_02810, LV28_10370, LV28_19265.
3,24-Dioxocholest-4-en-26-oyl-CoA <=> 3-Oxochol-4-en-24-oyl-CoA. 3,24-Dioxocholest-4-en-26-oyl-CoA + CoA <=> 3-Oxochol-4-en-24-oyl-CoA + Propanoyl-CoA (R13467, EC 2.3.1.16). Catalysed by acetyl-CoA acyltransferase: LV28_12020, LV28_18355.
3,22-Dioxochol-4-en-24-oyl-CoA <=> 3-Oxopregnene-20-carboxyl-CoA. 3,22-Dioxochol-4-en-24-oyl-CoA + CoA <=> 3-Oxopregnene-20-carboxyl-CoA + Acetyl-CoA (R13471, EC 2.3.1.16). Catalysed by acetyl-CoA acyltransferase: LV28_12020, LV28_18355.
3-[(3aS,4S,5R,7aS)-5-Hydroxy-7a-methyl-1-oxooctahydro-1H-inden-4-yl]-3-oxopropanoyl-CoA <=> (3aS,4S,5R,7aS)-5-Hydroxy-7a-methyl-1-oxooctahydro-1H-indene-4-carboxyl-CoA + Acetyl-CoA. 3-[(3aS,4S,5R,7aS)-5-Hydroxy-7a-methyl-1-oxooctahydro-1H-inden-4-yl]-3-oxopropanoyl-CoA + CoA <=> (3aS,4S,5R,7aS)-5-Hydroxy-7a-methyl-1-oxooctahydro-1H-indene-4-carboxyl-CoA + Acetyl-CoA (R13479, EC 2.3.1.16). Catalysed by acetyl-CoA acyltransferase: LV28_12020, LV28_18355.
9-Carboxy-6-methyl-3,7-dioxononanoyl-CoA <=> 7-Carboxy-4-methyl-5-oxoheptanoyl-CoA. 9-Carboxy-6-methyl-3,7-dioxononanoyl-CoA + CoA <=> 7-Carboxy-4-methyl-5-oxoheptanoyl-CoA + Acetyl-CoA (R13483, EC 2.3.1.16). Catalysed by acetyl-CoA acyltransferase: LV28_12020, LV28_18355.
4-Nitrobenzoate <=> 4-Hydroxylaminobenzoate. 4-Nitrobenzoate + 2 NADPH + 2 H+ <=> 4-Hydroxylaminobenzoate + 2 NADP+ + H2O (R13557, EC 1.7.1.-). Catalysed by 4-nitrobenzoate reductase: LV28_24445.

Other genes on the map
LV28_23105: carnitine dehydratase [K01796; EC 5.1.99.4]
LV28_23405: 2Fe-2S ferredoxin [K04755]
LV28_19940: p-hydroxycinnamoyl CoA hydratase/lyase [K18383; EC 4.1.2.61]

Modules complete in this genome
Pentose phosphate pathway, non-oxidative phase, fructose-6P => ribose-5P (M00007)
Entner-Doudoroff pathway, glucose-6P => glyceraldehyde-3P + pyruvate (M00008)
Trans-cinnamate degradation, trans-cinnamate => acetyl-CoA (M00545)
Assimilatory nitrate reduction, nitrate => ammonia (M00531)
Sulfur oxidation, SOX system, thiosulfate => sulfate (M00595)
CAM (Crassulacean acid metabolism), dark (M00168)
Salicylate degradation, salicylate => gentisate (M00638)
Sulfide oxidation, sulfide => sulfur (M00985)
Methylcitrate cycle (M00982)
